SRR9222136.asm1 (Gibbons-Lab/2021_microbiome_course_data): PHAs Metabolism
Organism: an organism or community that the file does not name
73 reactions and 2 genes.
The model file names no subsystems; reactions are grouped by the subsystem or pathway that their identifiers have in BiGG, VMH, KEGG or MetaCyc, so a group may be only a fragment of its pathway.

1. 3 Hydroxyacyl ACPCoA Transacylase
   (R)-3-Hydroxyoctanoyl-[acyl-carrier protein] + CoA <=> Acyl carrier protein + (R)-Hydroxyoctanoyl-CoA  (cytosol)
   MetaNetX MNXR94875

2. 3 hydroxyacyl Coa dehydratase   3R  3 hydroxyoctanoyl CoA
   (R)-Hydroxyoctanoyl-CoA <=> H2O + Trans-Oct-2-enoyl-CoA  (cytosol)

3. R hydroxy acyl CoA thioesterase  C80
   (R)-Hydroxyoctanoyl-CoA + H2O => 3 hydroxyoctanoic acid + CoA + H+  (cytosol)

4. R 3 Hydroxyacid Acyl CoA Synthetase  C80
   3 hydroxyoctanoic acid + ATP + CoA => (R)-Hydroxyoctanoyl-CoA + AMP + Diphosphate  (cytosol)
   Genes: k141_49_20

5. 3R  3 Hydroxyacyl CoANADP oxidoreductase, EC 1.1.1.36
   3-Oxooctanoyl-CoA + H+ + NADPH <=> (R)-Hydroxyoctanoyl-CoA + NADP+  (cytosol)
   Genes: k141_13_75
   MetaNetX MNXR104024

6. R 3 Hydroxyacid Acyl CoA Synthetase  C101
   3 Hydroxy 4Z decenic acid + ATP + CoA => 3 Hydroxy 4Z decenoyl CoA + AMP + Diphosphate  (cytosol)
   Genes: k141_49_20

7. 3 hydroxyacyl Coa dehydratase   R  3 hydroxy  4Z  decenyl CoA
   3 Hydroxy 4Z decenoyl CoA <=> 2 trans 4 cis decadienoyl CoA + H2O  (cytosol)

8. 3R  3 Hydroxyacyl CoANADP oxidoreductase
   3 oxo 4Z decenoyl CoA + H+ + NADPH <=> 3 Hydroxy 4Z decenoyl CoA + NADP+  (cytosol)
   Genes: k141_13_75

9. R 3 Hydroxyacid Acyl CoA Synthetase  C40
   ATP + (R)-3-Hydroxybutanoate + CoA => (R)-3-Hydroxybutyryl-CoA + AMP + Diphosphate  (cytosol)
   Genes: k141_49_20

10. 3R  3 Hydroxyacyl CoANADP oxidoreductase, EC 1.1.1.36
   3-Oxodecanoyl-CoA + H+ + NADPH <=> (R)-Hydroxydecanoyl-CoA + NADP+  (cytosol)
   Genes: k141_13_75
   MetaNetX MNXR104020

11. R hydroxy acyl CoA thioesterase  C100
   (R)-Hydroxydecanoyl-CoA + H2O => 3 hydroxydecanoic acid + CoA + H+  (cytosol)

12. R 3 Hydroxyacid Acyl CoA Synthetase  C100
   3 hydroxydecanoic acid + ATP + CoA => (R)-Hydroxydecanoyl-CoA + AMP + Diphosphate  (cytosol)
   Genes: k141_49_20

13. R  Hydroxyacyl CoANADP oxidoreductase
   3-Oxododecanoyl-CoA + H+ + NADPH <=> (R)-3-Hydroxydodecanoyl-CoA + NADP+  (cytosol)
   Genes: k141_13_75
   Rhea 45848, 45849; MetaNetX MNXR104021

14. R hydroxy acyl CoA thioesterase  C120
   (R)-3-Hydroxydodecanoyl-CoA + H2O => 3 Hydroxydodecanoic acid + CoA + H+  (cytosol)

15. R 3 Hydroxyacid Acyl CoA Synthetase  C120
   3 Hydroxydodecanoic acid + ATP + CoA => (R)-3-Hydroxydodecanoyl-CoA + AMP + Diphosphate  (cytosol)
   Genes: k141_49_20

16. R  Hydroxyacyl CoANADP oxidoreductase
   3 oxo 5Z dodedecenyl CoA + H+ + NADPH <=> (R)-Hydroxydodecanoyl-5-en-CoA + NADP+  (cytosol)
   Genes: k141_13_75

17. R hydroxy acyl CoA thioesterase  C121
   (R)-Hydroxydodecanoyl-5-en-CoA + H2O => 3 Hydroxydodecanoic 5 en acid + CoA + H+  (cytosol)

18. R 3 Hydroxyacid Acyl CoA Synthetase  C121
   3 Hydroxydodecanoic 5 en acid + ATP + CoA => (R)-Hydroxydodecanoyl-5-en-CoA + AMP + Diphosphate  (cytosol)
   Genes: k141_49_20

19. R  Hydroxyacyl CoANADP oxidoreductase
   3 oxo 6Z dodedecenyl CoA + H+ + NADPH <=> 3 hydroxy 6Z dodedecenyl CoA + NADP+  (cytosol)
   Genes: k141_13_75

20. R hydroxy acyl CoA thioesterase  C121d6
   3 hydroxy 6Z dodedecenyl CoA + H2O => 3 Hydroxydodecanoic 6 en acid + CoA + H+  (cytosol)

21. R 3 Hydroxyacid Acyl CoA Synthetase  C121d6
   3 Hydroxydodecanoic 6 en acid + ATP + CoA => 3 hydroxy 6Z dodedecenyl CoA + AMP + Diphosphate  (cytosol)
   Genes: k141_49_20

22. 3R  3 Hydroxyacyl CoANADP oxidoreductase, EC 1.1.1.36
   3-Oxotetradecanoyl-CoA + H+ + NADPH <=> (R)-3-hydroxytetradecanoyl-coa + NADP+  (cytosol)
   Genes: k141_13_75
   MetaNetX MNXR104022

23. R hydroxy acyl CoA thioesterase  C140
   (R)-3-hydroxytetradecanoyl-coa + H2O => 3 Hydroxytetradecanoic acid + CoA + H+  (cytosol)

24. R 3 Hydroxyacid Acyl CoA Synthetase  C140
   3 Hydroxytetradecanoic acid + ATP + CoA => (R)-3-hydroxytetradecanoyl-coa + AMP + Diphosphate  (cytosol)
   Genes: k141_49_20

25. R  Hydroxyacyl CoANADP oxidoreductase
   3 oxo 5Z tetradecenyl CoA + H+ + NADPH <=> 3 hydroxy 5Z tetradecenyl CoA + NADP+  (cytosol)
   Genes: k141_13_75

26. R hydroxy acyl CoA thioesterase  C141
   3 hydroxy 5Z tetradecenyl CoA + H2O => 3 hydroxy 5Z tetradecenic acid + CoA + H+  (cytosol)

27. R 3 Hydroxyacid Acyl CoA Synthetase  C141
   3 hydroxy 5Z tetradecenic acid + ATP + CoA => 3 hydroxy 5Z tetradecenyl CoA + AMP + Diphosphate  (cytosol)
   Genes: k141_49_20

28. R  Hydroxyacyl CoANADP oxidoreductase
   3 oxo 7Z tetradecenyl CoA + H+ + NADPH <=> (R)-3-hydroxy-cis-myristol-7-eoyl-CoA + NADP+  (cytosol)
   Genes: k141_13_75

29. R hydroxy acyl CoA thioesterase  C141
   (R)-3-hydroxy-cis-myristol-7-eoyl-CoA + H2O => 3 hydroxy cis myristol 7 en + CoA + H+  (cytosol)

30. R 3 Hydroxyacid Acyl CoA Synthetase  C141
   3 hydroxy cis myristol 7 en + ATP + CoA => (R)-3-hydroxy-cis-myristol-7-eoyl-CoA + AMP + Diphosphate  (cytosol)
   Genes: k141_49_20

31. R  Hydroxyacyl CoANADP oxidoreductase
   3 oxo 5Z 8Z tetradec dienyl CoA + H+ + NADPH <=> 3 hydroxy 5Z 8Z tetradecedienyl CoA + NADP+  (cytosol)
   Genes: k141_13_75

32. R hydroxy acyl CoA thioesterase  C142
   3 hydroxy 5Z 8Z tetradecedienyl CoA + H2O => 3 hydroxy 5Z 8Z tetradecedienic acid + CoA + H+  (cytosol)

33. R 3 Hydroxyacid Acyl CoA Synthetase  C142
   3 hydroxy 5Z 8Z tetradecedienic acid + ATP + CoA => 3 hydroxy 5Z 8Z tetradecedienyl CoA + AMP + Diphosphate  (cytosol)
   Genes: k141_49_20

34. 3R  3 Hydroxyacyl CoANADP oxidoreductase, EC 1.1.1.36
   3-Oxohexanoyl-CoA + H+ + NADPH <=> (R)-Hydroxyhexanoyl-CoA + NADP+  (cytosol)
   Genes: k141_13_75
   MetaNetX MNXR104023

35. 3 hydroxyacyl Coa dehydratase   3R  3 hydroxyhexanoyl CoA
   (R)-Hydroxyhexanoyl-CoA <=> H2O + Trans-Hex-2-enoyl-CoA  (cytosol)

36. R hydroxy acyl CoA thioesterase  C60
   (R)-Hydroxyhexanoyl-CoA + H2O => 3 hydroxyhexanoic acid + CoA + H+  (cytosol)

37. R 3 Hydroxyacid Acyl CoA Synthetase  C60
   3 hydroxyhexanoic acid + ATP + CoA => (R)-Hydroxyhexanoyl-CoA + AMP + Diphosphate  (cytosol)
   Genes: k141_49_20

38. 3R  3 Hydroxyacyl CoANADP oxidoreductase
   3 oxoheptanoyl CoA + H+ + NADPH <=> 3 Hydroxyheptanoyl CoA + NADP+  (cytosol)
   Genes: k141_13_75

39. R hydroxy acyl CoA thioesterase  C70
   3 Hydroxyheptanoyl CoA + H2O => 3 hydroxyheptanoic acid + CoA + H+  (cytosol)

40. R 3 Hydroxyacid Acyl CoA Synthetase  C70
   3 hydroxyheptanoic acid + ATP + CoA => 3 Hydroxyheptanoyl CoA + AMP + Diphosphate  (cytosol)
   Genes: k141_49_20

41. 3R  3 Hydroxyacyl CoANADP oxidoreductase
   3 Oxononanoyl CoA + H+ + NADPH <=> 3 Hydroxynonanoyl CoA + NADP+  (cytosol)
   Genes: k141_13_75

42. R hydroxy acyl CoA thioesterase  C90
   3 Hydroxynonanoyl CoA + H2O => 3 hydroxynonanoic acid + CoA + H+  (cytosol)

43. R 3 Hydroxyacid Acyl CoA Synthetase  C90
   3 hydroxynonanoic acid + ATP + CoA => 3 Hydroxynonanoyl CoA + AMP + Diphosphate  (cytosol)
   Genes: k141_49_20

44. R  Hydroxyacyl CoANADP oxidoreductase
   3 Oxophenyldecanoyl CoA + H+ + NADPH <=> 3 Hydroxyphenyldecanoyl CoA + NADP+  (cytosol)
   Genes: k141_13_75

45. R hydroxy phenyl acyl CoA thioesterase  Phenyl C100
   3 Hydroxyphenyldecanoyl CoA + H2O => 3 Hydroxy 10 phenyldecanoic acid + CoA + H+  (cytosol)

46. R 3 Hydroxyacid Acyl CoA Synthetase  Phenyl C100
   3 Hydroxy 10 phenyldecanoic acid + ATP + CoA => 3 Hydroxyphenyldecanoyl CoA + AMP + Diphosphate  (cytosol)
   Genes: k141_49_20

47. R  Hydroxyacyl CoANADP oxidoreductase
   3 Oxophenylbutanoyl CoA + H+ + NADPH <=> 3 Hydroxyphenylbutanoyl CoA + NADP+  (cytosol)
   Genes: k141_13_75

48. R hydroxy phenyl acyl CoA thioesterase  Phenyl C40
   3 Hydroxyphenylbutanoyl CoA + H2O => 3 Hydroxyphenylbutanoic acid + CoA + H+  (cytosol)

49. R 3 Hydroxyacid Acyl CoA Synthetase  Phenyl C40
   3 Hydroxyphenylbutanoic acid + ATP + CoA => 3 Hydroxyphenylbutanoyl CoA + AMP + Diphosphate  (cytosol)
   Genes: k141_49_20

50. R  Hydroxyacyl CoANADP oxidoreductase
   3 Oxophenylpentanoyl CoA + H+ + NADPH <=> 3 Hydroxyphenylpentanoyl CoA + NADP+  (cytosol)
   Genes: k141_13_75

51. R hydroxy phenyl acyl CoA thioesterase  Phenyl C50
   3 Hydroxyphenylpentanoyl CoA + H2O => 3 Hydroxy 5 phenylpentanoic acic + CoA + H+  (cytosol)

52. R 3 Hydroxyacid Acyl CoA Synthetase  Phenyl C50
   3 Hydroxy 5 phenylpentanoic acic + ATP + CoA => 3 Hydroxyphenylpentanoyl CoA + AMP + Diphosphate  (cytosol)
   Genes: k141_49_20

53. R  Hydroxyacyl CoANADP oxidoreductase
   3 Oxophenylhexanoyl CoA + H+ + NADPH <=> 3 Hydroxyphenylhexanoyl CoA + NADP+  (cytosol)
   Genes: k141_13_75

54. R hydroxy phenyl acyl CoA thioesterase  Phenyl C60
   3 Hydroxyphenylhexanoyl CoA + H2O => 3 Hydroxy 6 phenylhexanoic acid + CoA + H+  (cytosol)

55. R 3 Hydroxyacid Acyl CoA Synthetase  Phenyl C60
   3 Hydroxy 6 phenylhexanoic acid + ATP + CoA => 3 Hydroxyphenylhexanoyl CoA + AMP + Diphosphate  (cytosol)
   Genes: k141_49_20

56. R  Hydroxyacyl CoANADP oxidoreductase
   3 Oxophenylheptanoyl CoA + H+ + NADPH <=> 3 Hydroxyphenylheptanoyl CoA + NADP+  (cytosol)
   Genes: k141_13_75

57. R hydroxy phenyl acyl CoA thioesterase  Phenyl C70
   3 Hydroxyphenylheptanoyl CoA + H2O => 3 Hydroxy 7 phenylheptanoic acid + CoA + H+  (cytosol)

58. R 3 Hydroxyacid Acyl CoA Synthetase  Phenyl C70
   3 Hydroxy 7 phenylheptanoic acid + ATP + CoA => 3 Hydroxyphenylheptanoyl CoA + AMP + Diphosphate  (cytosol)
   Genes: k141_49_20

59. R  Hydroxyacyl CoANADP oxidoreductase
   3 Oxophenyloctanoyl CoA + H+ + NADPH <=> 3 Hydroxyphenyloctanoyl CoA + NADP+  (cytosol)
   Genes: k141_13_75

60. R hydroxy phenyl acyl CoA thioesterase  Phenyl C80
   3 Hydroxyphenyloctanoyl CoA + H2O => 3 Hydroxy 8 phenyloctanoic acid + CoA + H+  (cytosol)

61. R 3 Hydroxyacid Acyl CoA Synthetase  Phenyl C80
   3 Hydroxy 8 phenyloctanoic acid + ATP + CoA => 3 Hydroxyphenyloctanoyl CoA + AMP + Diphosphate  (cytosol)
   Genes: k141_49_20

62. R  Hydroxyacyl CoANADP oxidoreductase
   3 Oxophenylnonanoyl CoA + H+ + NADPH <=> 3 Hydroxyphenylnonanoyl CoA + NADP+  (cytosol)
   Genes: k141_13_75

63. R hydroxy phenyl acyl CoA thioesterase  Phenyl C90
   3 Hydroxyphenylnonanoyl CoA + H2O => 3 Hydroxy 9 phenylnonanoic acid + CoA + H+  (cytosol)

64. R 3 Hydroxyacid Acyl CoA Synthetase  Phenyl C90
   3 Hydroxy 9 phenylnonanoic acid + ATP + CoA => 3 Hydroxyphenylnonanoyl CoA + AMP + Diphosphate  (cytosol)
   Genes: k141_49_20

65. R  Hydroxyacyl CoANADP oxidoreductase
   3 Oxo 6 acetylthiohexanoyl CoA + H+ + NADPH <=> 3 Hydroxy 6 acetylthiohexanoyl CoA + NADP+  (cytosol)
   Genes: k141_13_75

66. R hydroxy acetylthio acyl CoA thioesterase  Acetylthio C60
   3 Hydroxy 6 acetylthiohexanoyl CoA + H2O => 3 Hydroxy 6acetylthiohexanoic acid + CoA + H+  (cytosol)

67. R 3 Hydroxyacid Acyl CoA Synthetase  Acetylthio C60
   3 Hydroxy 6acetylthiohexanoic acid + ATP + CoA => 3 Hydroxy 6 acetylthiohexanoyl CoA + AMP + Diphosphate  (cytosol)
   Genes: k141_49_20

68. R 3 Hydroxyacid Acyl CoA Synthetase  C160
   3 Hydroxyhexadecanoic acid + ATP + CoA => 3 Hydroxyhexadecanoyl CoA + AMP + Diphosphate  (cytosol)
   Genes: k141_49_20

69. R hydroxy acyl CoA thioesterase  C160
   3 Hydroxyhexadecanoyl CoA + H2O => 3 Hydroxyhexadecanoic acid + CoA + H+  (cytosol)

70. R 3 Hydroxyacid Acyl CoA Synthetase  C50
   3 Hydroxypentanoic acid + ATP + CoA => 3 Hydroxpypentoyl CoA + AMP + Diphosphate  (cytosol)
   Genes: k141_49_20

71. R hydroxy acyl CoA thioesterase  C50
   3 Hydroxpypentoyl CoA + H2O => 3 Hydroxypentanoic acid + CoA + H+  (cytosol)

72. R 3 Hydroxyacid Acyl CoA Synthetase  Acetylthio C40
   3 Hydroxy 4 acetylthiobutanoic acid + ATP + CoA => 3 Hydroxy 4 acetylthiobutanyl CoA + AMP + Diphosphate  (cytosol)
   Genes: k141_49_20

73. R hydroxy acetylthio acyl CoA thioesterase  Acetylthio C40
   3 Hydroxy 4 acetylthiobutanyl CoA + H2O => 3 Hydroxy 4 acetylthiobutanoic acid + CoA + H+  (cytosol)

Genes: k141_49_20, k141_13_75